Lactobacillus rhamnosus strain Lrh34 (Tjmoutinho/Lactobacillus): Peptidoglycan biosynthesis
Organism: Lacticaseibacillus rhamnosus
7 reactions and 6 genes.
The model file names no subsystems; reactions are grouped by the subsystem or pathway that their identifiers have in BiGG, VMH, KEGG or MetaCyc, so a group may be only a fragment of its pathway.

reaction | equation | compartment | EC | gene rule | PMID
rxn02009_c: UDP-N-acetylmuramoyl-L-alanyl-D-glutamate:L-lysine gamma-ligase (ADP-forming) | ATP + L-Lysine + UDP-N-acetylmuramoyl-L-alanyl-D-glutamate ⇌ ADP + Phosphate + H+ + UDP-N-acetylmuramoyl-L-alanyl-D-glutamyl-L-lysine | cytosol | 6.3.2.7 | 47715_._151_._peg_._8 | -
rxn03901_c: Undecaprenyl-diphosphate phosphohydrolase | H2O + Bactoprenyl diphosphate → Phosphate + 2 H+ + Undecaprenylphosphate | cytosol | 3.6.1.27 | 47715_._151_._peg_._846 | -
rxn03903_c: UDPMurAc(oyl-L-Ala-D-gamma-Glu-L-Lys-D-Ala-D-Ala):undecaprenyl-phosphate phospho-N-acetylmuramoyl-pentapeptide-transferase | Undecaprenylphosphate + UDPMurAc(oyl-L-Ala-D-gamma-Glu-L-Lys-D-Ala-D-Ala) ⇌ UMP + MurAc(oyl-L-Ala-D-gamma-Glu-L-Lys-D-Ala-D-Ala)-diphospho- undecaprenol | cytosol | 2.7.8.13 | 47715_._151_._peg_._2368 | -
rxn03904_c: UDP-N-acetylmuramoyl-L-alanyl-gamma-D-glutamyl-meso-2,6-diaminopimeloyl-D-alanyl-D-alanine:undecaprenyl-phosphate phospho-N-acetylmuramoyl-pentapeptide-transferase | Undecaprenylphosphate + UDP-N-acetylmuramoyl-L-alanyl-D-glutamyl-6-carboxy-L-lysyl-D-alanyl- D-alanine ⇌ UMP + Undecaprenyl-diphospho-N-acetylmuramoyl-L-alanyl-D-glutamyl-meso-2-6-diaminopimeloyl-D-alanyl-D-alanine | cytosol | 2.7.8.13 | 47715_._151_._peg_._2368 | -
rxn03408_c: UDP-N-acetyl-D-glucosamine:undecaprenyl-diphospho-N-acetylmuramoyl-L-alanyl-gamma-D-glutamyl-meso-2,6-diaminopimeloyl-D-alanyl-D-alanine 4-beta-N-acetylglucosaminlytransferase | UDP-N-acetylglucosamine + Undecaprenyl-diphospho-N-acetylmuramoyl-L-alanyl-D-glutamyl-meso-2-6-diaminopimeloyl-D-alanyl-D-alanine ⇌ UDP + Undecaprenyl-diphospho-N-acetylmuramoyl--N-acetylglucosamine-L-ala-D-glu-meso-2-6-diaminopimeloyl-D-ala-D-ala | cytosol | 2.4.1.227 | 47715_._151_._peg_._2366 | -
rxn03933_c: UDP-N-acetyl-D-glucosamine:N-acetyl-alpha-D-muramyl(oyl-L-Ala-gamma-D-Glu-L-Lys-D-Ala-D-Ala)-diphosphoundecaprenol 4-beta-N-acetylglucosaminlytransferase | UDP-N-acetylglucosamine + MurAc(oyl-L-Ala-D-gamma-Glu-L-Lys-D-Ala-D-Ala)-diphospho- undecaprenol ⇌ UDP + Undecaprenyl-diphospho-N-acetylmuramoyl-(N-acetylglucosamine)-L-alanyl-gamma-D-glutamyl-L-lysyl-D-alanyl-D-alanine | cytosol | 2.4.1.227 | 47715_._151_._peg_._2366 | -
rxn03407_c: Undecaprenyl-diphospho-N-acetylmuramoyl-(N-acetylglucosamine)-L-alanyl-gamma-D-glutamyl-L-lysyl-D-alanyl-D-alanine:ammonia ligase (ADP-forming) | ATP + NH3 + Undecaprenyl-diphospho-N-acetylmuramoyl-(N-acetylglucosamine)-L-alanyl-gamma-D-glutamyl-L-lysyl-D-alanyl-D-alanine → ADP + Phosphate + H+ + Undecaprenyl-diphospho-N-acetylmuramoyl-(N-acetylglucosamine)-L-alanyl-D-isoglutaminyl-L-lysyl-D-alanyl-D-alanine | cytosol | 6.3.5.- | 47715_._151_._peg_._2643 or 47715_._151_._peg_._3046 | -